Burkholderia.gladioli_18_model (LanCong07/maize): genome-scale metabolic model of Burkholderia gladioli
File Burkholderia.gladioli_18_model.json in the GitHub repository LanCong07/maize.

The model has 774 reactions, 634 metabolites and 93 genes. Metabolites by compartment: cytosol 416, extracellular space 136, periplasm 82.
The model file names no subsystems; reactions are grouped by the subsystem or pathway that their identifiers have in BiGG, VMH, KEGG or MetaCyc, so a group may be only a fragment of its pathway.

Subsystems (reactions, genes):
- Reactions with no subsystem: 139, 2
- Transport, Inner Membrane: 53, 10
- Transport: 48, 4
- Transport, Outer Membrane Porin: 38, 0
- Alternate Carbon Metabolism: 31, 13
- Fatty Acid Metabolism: 30, 2
- Transport, Outer Membrane: 27, 2
- Nucleotide Salvage Pathway: 23, 5
- Cofactor and Prosthetic Group Biosynthesis: 21, 5
- Transport, extracellular: 18, 1
- Membrane Lipid Metabolism: 15, 2
- Aromatic Compounds Degradation, B Ketoadipate pathway: 14, 3
- Transport, solvent extrusion: 13, 2
- Oxidative Phosphorylation: 12, 5
- Murein Recycling: 11, 1
- ATP-driven transport: 10, 1
- Citric Acid Cycle: 9, 8
- Purine and Pyrimidine Biosynthesis: 9, 3
- Xenobiotic tolerance: 9, 1
- Pentose phosphate pathway: 9, 2
- Inorganic Ion Transport and Metabolism: 9, 3
- Cell Envelope Biosynthesis: 8, 0
- Valine, leucine, and isoleucine metabolism: 8, 3
- Pyruvate metabolism: 7, 3
- Exchange and demand reactions: 7, 0
- PHAs Metabolism: 6, 0
- Nitrogen metabolism: 6, 2
- Alternate Carbon and Nitrogen source, Amines and Polyamines Metabolism: 6, 2
- Arginine and proline metabolism: 6, 4
- Valine, leucine and isoleucine degradation: 6, 1
- Glycolysis / Gluconeogenesis: 6, 6
- Aromatic Compounds Degradation, Nicotinic acid pathway: 5, 0
- Lysine metabolism: 5, 3
- Butanoate metabolism: 5, 4
- Starch and sucrose metabolism: 5, 2
- Murein Biosynthesis: 5, 1
- Fatty Acid Degradation: 4, 1
- Amino acids and related molecules: 4, 0
- Aromatic Compound degradation: 4, 2
- Carbohydrates and related molecules: 4, 2
- Sterol Biosynthesis: 4, 0
- Lipids: 3, 1
- Transport of unknown mechanism: 3, 0
- Purine metabolism: 3, 1
- Methionine Metabolism: 3, 1
- Tyrosine, Tryptophan, and Phenylalanine Metabolism: 3, 2
- Other Amino Acid Metabolism: 3, 3
- Amino Acid Metabolism: 3, 1
- Threonine and Lysine Metabolism: 3, 3
- Iron uptake and metabolism: 3, 0
- Folate Metabolism: 3, 1
- Glutamate metabolism: 3, 2
- Glycine and Serine Metabolism: 3, 2
- Benzoate degradation: 2, 0
- Alternate Carbon, Ascorbate and Aldarate Metabolism: 2, 1
- TCA cycle: 2, 1
- Alanine and Aspartate Metabolism: 2, 1
- Redox Metabolism: 2, 2
- Tryptophan metabolism: 2, 2
- Sulfur metabolism: 2, 1
- Methylglyoxal Metabolism: 2, 3
- Cysteine Metabolism: 2, 1
- Phenylalanine, tyrosine and tryptophan biosynthesis: 2, 0
- Nucleotide Metabolism: 2, 1
- Cofactor and Prosthetic Group Metabolism: 2, 0
- PEP-dependent transporter: 2, 0
- Lysine degradation: 2, 2
- Membrane Metabolism: 2, 2
- Lipid Metabolism: 2, 0
- Glyoxylate Metabolism: 2, 1
- Anaplerotic Reactions: 2, 1
- Nucleotides and nucleic acids: 2, 0
- Channel-type facilitator: 2, 0
- Thiamine metabolism: 2, 0
- Aromatic Acid Breakdown: 1, 0
- Cofactor and Prosthetic Group Biosynthesis, Thiamine Metabolism: 1, 0
- Glycolysis/Gluconeogensis/Butanoate metabolism: 1, 0
- Amino acid metabolism: Valine, Leucine and Isoleucine biosynthesis: 1, 1
- Propanoate metabolism: 1, 0
- Coenzymes and prosthetic groups: 1, 1
- Glycine, serine and threonine metabolism: 1, 1
- ROS Detoxification: 1, 2
- Nucleotides: 1, 0
- Pyrimidine Biosynthesis: 1, 0
- Transport, ABC system: 1, 1
- Fructose and mannose metabolism: 1, 1
- Methane metabolism: 1, 2
- Phosphate and sulfur: 1, 1
- Membrane bioenergetics: 1, 0
- Glycolysis: 1, 2
- Glycerolipid metabolism: 1, 1
- Terpenoid backbone biosynthesis: 1, 0
- Vitamins and Cofactor Biosynthesis: 1, 0
- Citrate cycle (TCA cycle): 1, 0
- L-alpha-aminoadipic acid (L-AAA) biosynthesis: 1, 0
- Other: 1, 0
- NAD Metabolism: 1, 0
- Central Metabolism: 1, 0
- Stickland Reaction: 1, 0
- Glutathione metabolism: 1, 1
- Gluconeogenesis: 1, 2
- Purine metabolism (De novo): 1, 0
- Histidine metabolism: 1, 0
- Pyrimidine metabolism: 1, 0
- Glyoxylate and dicarboxylate metabolism: 1, 0
- Oxidoreduction of electron transfer metabolites: 1, 1
- MAL transport: 1, 0
- Folate biosynthesis: 1, 0
- Nucleotide interconversion: 1, 0
- UREA CYCLE: 1, 1
- Biomass and maintenance functions: 1, 0

Biomass reaction Biomass reaction: 0.000223 10-Formyltetrahydrofolate + 0.513689 L-Alanine + 0.000223 S-Adenosyl-L-methionine + 0.295792 L-Arginine + 0.241055 L-Asparagine + 0.241055 L-Aspartate + 54.1248 ATP + 0.005205 Calcium + 0.005205 Chloride + 0.000576 Coenzyme A + 0.0001 Co2+ + 0.133508 CTP + 0.000709 Copper + 0.09158 L-Cysteine + 0.026166 DATP + 0.027017 DCTP + 0.027017 DGTP + 0.026166 DTTP + 0.000223 Flavin adenine dinucleotide oxidized + 0.006715 Fe2+ + 0.007808 Iron (Fe3+) + 0.26316 L-Glutamine + 0.26316 L-Glutamate + 0.612638 Glycine + 0.215096 GTP + 48.6015 H2O + 0.094738 L-Histidine + 0.290529 L-Isoleucine + 0.195193 Potassium + 0.450531 L-Leucine + 0.343161 L-Lysine + 0.153686 L-Methionine + 0.008675 Magnesium + 0.000223 5,10-Methylenetetrahydrofolate + 0.000691 Manganese + 0.0001 Menaquinol 8 + 0.001831 Nicotinamide adenine dinucleotide + 0.000447 Nicotinamide adenine dinucleotide phosphate + 0.185265 L-Phenylalanine + 0.221055 L-Proline + 0.000223 Pyridoxal 5'-phosphate + 0.000223 Riboflavin C17H20N4O6 + 0.215792 L-Serine + 0.004338 Sulfate + 0.000223 5,6,7,8-Tetrahydrofolate + 0.000223 Thiamine diphosphate + 0.253687 L-Threonine + 0.056843 L-Tryptophan + 0.137896 L-Tyrosine + 0.1 Undecaprenyl-diphospho-N-acetylmuramoyl-(N-acetylglucosamine)-L-ala-D-glu-meso-2,6-diaminopimeloyl-D-ala-D-ala + 0.144104 UTP + 0.423162 L-Valine + 0.000341 Zinc => 53.95 ADP + 53.95 H+ + 53.9457 Phosphate + 0.773903 Diphosphate